One subsystem of 1440772.3 (emmamglass/Bacterial_Pathogens_GENRE_Database), a genome-scale metabolic model of Streptococcus pyogenes STAB901: 21 reactions and 36 genes.
The model file names no subsystems; reactions are grouped by the subsystem or pathway that their identifiers have in BiGG, VMH, KEGG or MetaCyc, so a group may be only a fragment of its pathway.
Identifiers like ahk:NCTC10172_01115 are KEGG genes, often of other species, which seem to stand in for this genome's matching genes.

1. L-Lysine:tRNALys ligase (AMP-forming), EC 6.1.1.6
   L-Lysine + tRNA(Lys) + ATP <-> L-Lysyl-tRNA + PPi + AMP  (cytosol)
   Genes: ahk:NCTC10172_01115 or spyo:STAB901_02745 or sng:SNE_A16900

2. L-Proline:tRNA(Pro) ligase (AMP-forming), EC 6.1.1.15
   tRNA(Pro) + ATP + L-Proline <-> L-Prolyl-tRNA(Pro) + PPi + AMP + 2 H+  (cytosol)
   Genes: spi:MGAS10750_Spy1767 or spy:SPy_1962

3. L-Phenylalanine:tRNA(Ala) ligase (AMP-forming), EC 6.1.1.20
   tRNA(Phe) + ATP + L-Phenylalanine <-> L-Phenylalanyl-tRNA(Phe) + PPi + AMP + H+  (cytosol)
   Genes: spg:SpyM3_0506 or spyo:STAB901_03210 or spsy:AZE41_08045

4. L-Tyrosine:tRNA(Tyr) ligase (AMP-forming), EC 6.1.1.1
   L-Tyrosine + tRNA(Tyr) + ATP <-> L-Tyrosyl-tRNA(Tyr) + PPi + AMP + H+  (cytosol)
   Genes: sph:MGAS10270_Spy0083 or mbc:MYB_02065 or spy:SPy_0096

5. Glycine:tRNA(Gly) ligase (AMP-forming), EC 6.1.1.14
   tRNA(Gly) + ATP + Glycine <-> Glycyl-tRNA(Gly) + PPi + AMP + H+  (cytosol)
   Genes: spy:SPy_1689 or spyo:STAB901_06960

6. L-Leucine:tRNA(Leu) ligase (AMP-forming), EC 6.1.1.4
   L-Leucine + tRNA(Leu) + ATP <-> L-Leucyl-tRNA + PPi + AMP + H+  (cytosol)
   Genes: spyo:STAB901_01015

7. L-Methionine:tRNAMet ligase (AMP-forming), EC 6.1.1.10
   tRNA(Met) + ATP + L-Methionine <-> PPi + AMP + H+ + L-Methionyl-tRNA  (cytosol)
   Genes: spyo:STAB901_01960

8. Aspartyl-tRNA synthetase, EC 6.1.1.12, 6.1.1.23
   tRNA(Asp) + ATP + L-Aspartate <-> L-Aspartyl-tRNA(Asp) + PPi + AMP + H+  (cytosol)
   Genes: spyo:STAB901_08840

9. L-Tryptophan -tRNA(Trp) ligase (AMP-forming), EC 6.1.1.2
   L-Tryptophan + tRNA(Trp) + ATP <-> L-Tryptophanyl-tRNA(Trp) + PPi + AMP + H+  (cytosol)
   Genes: spyo:STAB901_09055

10. Isoleucyl-tRNA synthetase, EC 6.1.1.5
   tRNA(Ile) + ATP + L-Isoleucine <-> L-Isoleucyl-tRNA(Ile) + PPi + AMP + H+  (cytosol)
   Genes: gxl:H845_2502 or spyo:STAB901_06205

11. L-Serine:tRNA(Ser) ligase (AMP-forming), EC 6.1.1.11
   tRNA(Ser) + ATP + L-Serine <-> L-Seryl-tRNA(Ser) + PPi + AMP + 2 H+  (cytosol)
   Genes: spyo:STAB901_07190

12. L-Cysteine:tRNA(Cys) ligase (AMP-forming), EC 6.1.1.16
   tRNA(Cys) + ATP + L-Cysteine <-> L-Cysteinyl-tRNA(Cys) + PPi + AMP + H+  (cytosol)
   Genes: spb:M28_Spy1643 or mpu:MYPU_1770

13. Alanine---Trna Ligase, EC 6.1.1.7
   ATP + L-Alanine + tRNA(Ala) <-> PPi + AMP + H+ + L-Alanyl-tRNA  (cytosol)
   Genes: spyo:STAB901_05920

14. Histidyl-tRNA synthetase, EC 6.1.1.21
   tRNA(His) + ATP + L-Histidine <-> L-Histidyl-tRNA(His) + PPi + AMP + H+  (cytosol)
   Genes: spz:M5005_Spy0466 or stg:MGAS15252_0494 or spyo:STAB901_08845

15. Arginyl-tRNA synthetase, EC 6.1.1.19
   tRNA(Arg) + ATP + L-Arginine <-> L-Arginyl-tRNA + PPi + AMP + H+  (cytosol)
   Genes: spyo:STAB901_08815

16. Asparaginyl-Trna Synthetase, Miotchondrial, EC 6.1.1.22
   tRNA(Asn) + ATP + L-Asparagine <-> PPi + AMP + H+ + Asn-tRNA(Asn)  (cytosol)
   Genes: spyo:STAB901_02955 or spya:A20_0507

17. Asp-tRNA(Asn):L-glutamine amido-ligase (ADP-forming), EC 6.3.5.6
   Asn-tRNA(Asn) + ADP + Phosphate + L-Glutamate + 2 H+ <-> Asp-tRNA(Asn) + H2O + ATP + L-Glutamine  (cytosol)
   Genes: soz:Spy49_1382c or spi:MGAS10750_Spy1567 or spi:MGAS10750_Spy1568

18. Glu-Trna(Gln):L-Glutamine Amido-Ligase(Adp-Forming), EC 6.3.5.7
   Glu-tRNA(Gln) + H2O + ATP + L-Glutamine <-> Gln-tRNA(Gln) + ADP + Phosphate + L-Glutamate + H+  (cytosol)
   Genes: soz:Spy49_1382c or spi:MGAS10750_Spy1567 or spi:MGAS10750_Spy1568

19. Glutamate-Trna Ligase (Glutamyl-Trna Synthetase) (Glurs), Putative, EC 6.1.1.24
   tRNA(Gln) + ATP + L-Glutamate <-> PPi + AMP + Glu-tRNA(Gln)  (cytosol)
   Genes: spj:MGAS2096_Spy0218 or spy:SPy_0239

20. L-Threonine:tRNA(Thr) ligase (AMP-forming), EC 6.1.1.3
   L-Threonine + tRNA(Thr) + ATP <-> L-Threonyl-tRNA(Thr) + PPi + AMP + 2 H+  (cytosol)
   Genes: spm:spyM18_0576

21. L-Valine:tRNAVal ligase (AMP-forming), EC 6.1.1.9
   tRNA(Val) + ATP + L-Valine <-> L-Valyl-tRNA(Val) + PPi + AMP + H+  (cytosol)
   Genes: spyo:STAB901_06445

Genes: ahk:NCTC10172_01115, spyo:STAB901_02745, sng:SNE_A16900, spi:MGAS10750_Spy1767, spy:SPy_1962, soz:Spy49_1382c, spi:MGAS10750_Spy1567, spi:MGAS10750_Spy1568, spg:SpyM3_0506, spyo:STAB901_03210, spsy:AZE41_08045, sph:MGAS10270_Spy0083, mbc:MYB_02065, spy:SPy_0096, spy:SPy_1689, spyo:STAB901_06960, spyo:STAB901_01015, spyo:STAB901_01960, spyo:STAB901_08840, spyo:STAB901_09055, spj:MGAS2096_Spy0218, spy:SPy_0239, gxl:H845_2502, spyo:STAB901_06205, spyo:STAB901_07190, spb:M28_Spy1643, mpu:MYPU_1770, spyo:STAB901_05920, spz:M5005_Spy0466, stg:MGAS15252_0494, spyo:STAB901_08845, spyo:STAB901_08815, spyo:STAB901_02955, spya:A20_0507, spm:spyM18_0576, spyo:STAB901_06445

Subsystem: Aminoacyl-tRNA biosynthesis